De Novo Triacylglycerol Biosynthesis TG(18:0/18:1(9Z)/22:0) (SMP0018468, PW019343)

Organism: Homo sapiens
Category: Metabolic

Summary:
A triglyceride (TG, triacylglycerol, TAG, or triacylglyceride) is an ester derived from glycerol and three fatty acids. Triglycerides are the main constituents of body fat in humans and other animals, as well as vegetable fat. They are also present in the blood to enable the bidirectional transference of adipose fat and blood glucose from the liver, and are a major component of human skin oils. (Wikipedia) De novo biosynthesis of triglycerides is also known as the phosphatidic acid pathway, and it is mainly associated with the liver and adipose tissue. All membrane-localized enzymes are coloured dark green in the image. First, dihydroxyacetone phosphate (or glycerone phosphate) from glycolysis is used by the cytosolic enzyme glycerol-3-phosphate dehydrogenase [NAD(+)] to synthesize sn-glycerol 3-phosphate. Second, the mitochondrial outer membrane enzyme glycerol-3-phosphate acyltransferase esterifies an acyl-group to the sn-1 position of sn-glycerol 3-phosphate to form 1-acyl-sn-glycerol 3-phosphate (lysophosphatidic acid or LPA). The next three steps are localized to the endoplasmic reticulum membrane. The enzyme 1-acyl-sn-glycerol-3-phosphate acyltransferase converts LPA into phosphatidic acid (1,2-diacyl-sn-glycerol 3-phosphate) by esterifying an acyl-group to the sn-2 position of the glycerol backbone. Next, magnesium-dependent phosphatidate phosphatase catalyzes the conversion of phosphatidic acid into diacylglycerol. Last, the enzyme diacylglycerol O-acyltransferase synthesizes triacylglycerol from diacylglycerol and a fatty acyl-CoA.

Proteins:
1-acyl-sn-glycerol-3-phosphate acyltransferase alpha (AGPAT1, Q99943); Diacylglycerol O-acyltransferase 1 (DGAT1, O75907); Glycerol-3-phosphate acyltransferase 1, mitochondrial (GPAM, Q9HCL2); Glycerol-3-phosphate dehydrogenase [NAD(+)], cytoplasmic (GPD1, P21695); Phosphatidate phosphatase LPIN1 (LPIN1, Q14693)

Metabolites:
Coenzyme A; DG(18:0/18:1(9Z)/0:0); Dihydroxyacetone phosphate; Docosanoyl-CoA; Glycerol 3-phosphate; Hydrogen Ion; LPA(18:0/0:0); NAD; NADH; Oleoyl-CoA; PA(18:0/18:1(9Z)); Phosphate; Stearoyl-CoA; TG(18:0/18:1(9Z)/22:0); Water

Reactions and transport:
1. NADH + Dihydroxyacetone phosphate + Hydrogen Ion => NAD + Glycerol 3-phosphate; catalyst: Glycerol-3-phosphate dehydrogenase [NAD(+)], cytoplasmic (GPD1)
2. Stearoyl-CoA + Glycerol 3-phosphate => Coenzyme A + LPA(18:0/0:0); catalyst: Glycerol-3-phosphate acyltransferase 1, mitochondrial (GPAM)
3. LPA(18:0/0:0) + Oleoyl-CoA => Coenzyme A + PA(18:0/18:1(9Z)); catalyst: 1-acyl-sn-glycerol-3-phosphate acyltransferase alpha (AGPAT1)
4. Water + PA(18:0/18:1(9Z)) => DG(18:0/18:1(9Z)/0:0) + Phosphate; catalyst: Phosphatidate phosphatase LPIN1 (LPIN1)
5. DG(18:0/18:1(9Z)/0:0) + Docosanoyl-CoA => Coenzyme A + TG(18:0/18:1(9Z)/22:0); catalyst: Diacylglycerol O-acyltransferase 1 (DGAT1)

Linked pathways:
Glycolysis via Dihydroxyacetone phosphate

References:
PMID 18238778, PMID 21873652, PMID 16214399, PMID 8944226, PMID 24549054, PMID 7772607, PMID 14702039, PMID 17974005